Metabolic pathways - Francisella tularensis subsp. holarctica FSC200 (part 4 of 4)
KEGG pathway fti01100
Organism: Francisella tularensis subsp. holarctica FSC200 (Prokaryotes > Bacteria > other Gammaproteobacteria > Francisella)
The steps and any description are KEGG's general ones. This genome's genes are matched to them by orthology.

Further reactions
  dGTP <=> Deoxyguanosine. dGTP + H2O <=> Deoxyguanosine + Triphosphate (R01856, EC 3.1.5.1). Catalysed by dGTPase: dgt (FTS_1470).
  Deoxyguanosine <=> Guanine. Deoxyguanosine + Orthophosphate <=> Guanine + 2-Deoxy-D-ribose 1-phosphate (R01969, EC 2.4.2.1). Catalysed by purine-nucleoside phosphorylase: deoD.
  Dihydrofolate <=> Folate. Dihydrofolate + NAD+ <=> Folate + NADH + H+ (R02235, EC 1.5.1.3). Catalysed by dihydrofolate reductase: folA.
  Folate <=> Tetrahydrofolate. Tetrahydrofolate + 2 NAD+ <=> Folate + 2 NADH + 2 H+ (R00937, EC 1.5.1.3). Catalysed by dihydrofolate reductase: folA.
  Folinic acid <=> 5,10-Methenyltetrahydrofolate. ATP + Folinic acid + H+ <=> ADP + Orthophosphate + 5,10-Methenyltetrahydrofolate (R02301, EC 6.3.3.2). Catalysed by 5-formyltetrahydrofolate cyclo-ligase: FTS_0724.
  Tetrahydrofolate <=> 10-Formyltetrahydrofolate. L-Methionyl-tRNA + 10-Formyltetrahydrofolate <=> Tetrahydrofolate + N-Formylmethionyl-tRNA (R03940, EC 2.1.2.9). Catalysed by methionyl-tRNA formyltransferase: fmt (FTS_1257).
  Tetrahydrofolate <=> 5,10-Methenyltetrahydrofolate. 5'-Phosphoribosylglycinamide + 5,10-Methenyltetrahydrofolate + H2O <=> 5'-Phosphoribosyl-N-formylglycinamide + Tetrahydrofolate (R04326, EC 2.1.2.2). Catalysed by phosphoribosylglycinamide formyltransferase 1: purN.
  Folate <=> Tetrahydrofolate. Tetrahydrofolate + 2 NADP+ <=> Folate + 2 NADPH + 2 H+ (R00940, EC 1.5.1.3). Catalysed by dihydrofolate reductase: folA.
  Dihydrofolate <=> Folate. Dihydrofolate + NADP+ <=> Folate + NADPH + H+ (R02236, EC 1.5.1.3). Catalysed by dihydrofolate reductase: folA.
  Thiosulfate <=> Sulfite. Thiosulfate + Cyanide ion <=> Sulfite + Thiocyanate (R01931, EC 2.8.1.1). Catalysed by thiosulfate/3-mercaptopyruvate sulfurtransferase: glpe.
  P1,P4-Bis(5'-adenosyl)tetraphosphate <=> ADP. P1,P4-Bis(5'-adenosyl)tetraphosphate + H2O <=> 2 ADP (R00125, EC 3.6.1.41). Catalysed by bis(5'-nucleosyl)-tetraphosphatase (symmetrical): apaH (FTS_1554).
  Adenosine <=> Adenine. Adenosine + Orthophosphate <=> Adenine + alpha-D-Ribose 1-phosphate (R01561, EC 2.4.2.1). Catalysed by purine-nucleoside phosphorylase: deoD; purine-nucleoside/S-methyl-5'-thioadenosine phosphorylase / adenosine deaminase: FTS_0867.
  AMP <=> Adenine. AMP + Diphosphate <=> Adenine + 5-Phospho-alpha-D-ribose 1-diphosphate (R00190, EC 2.4.2.7). Catalysed by adenine phosphoribosyltransferase: apt (FTS_1737).
  dATP <=> dADP. dATP + Pyruvate <=> dADP + Phosphoenolpyruvate (R01138, EC 2.7.1.40). Catalysed by pyruvate kinase: pyk.
  dADP <=> dAMP. ATP + dAMP <=> ADP + dADP (R01547, EC 2.7.4.3). Catalysed by adenylate kinase: adk.
  Deoxyadenosine <=> Adenine. Deoxyadenosine + Orthophosphate <=> Adenine + 2-Deoxy-D-ribose 1-phosphate (R02557, EC 2.4.2.1). Catalysed by purine-nucleoside phosphorylase: deoD.
  1-(5'-Phosphoribosyl)-5-amino-4-imidazolecarboxamide <=> 5-Amino-4-imidazolecarboxyamide. 1-(5'-Phosphoribosyl)-5-amino-4-imidazolecarboxamide + Diphosphate <=> 5-Amino-4-imidazolecarboxyamide + 5-Phospho-alpha-D-ribose 1-diphosphate (R04378, EC 2.4.2.7). Catalysed by adenine phosphoribosyltransferase: apt.
  Hypoxanthine <=> Deoxyinosine. Deoxyinosine + Orthophosphate <=> Hypoxanthine + 2-Deoxy-D-ribose 1-phosphate (R02748, EC 2.4.2.1). Catalysed by purine-nucleoside phosphorylase: deoD.
  IMP <=> Hypoxanthine. IMP + Diphosphate <=> Hypoxanthine + 5-Phospho-alpha-D-ribose 1-diphosphate (R01132, EC 2.4.2.8). Catalysed by hypoxanthine phosphoribosyltransferase: hpt.
  Dimethylallyl diphosphate <=> tRNA containing 6-isopentenyladenosine. Dimethylallyl diphosphate + tRNA adenine <=> Diphosphate + tRNA containing 6-isopentenyladenosine (R01122, EC 2.5.1.75). Catalysed by tRNA dimethylallyltransferase: miaA (FTS_0888).
  D-Fructose <=> D-Fructose 6-phosphate. ATP + D-Fructose <=> ADP + D-Fructose 6-phosphate (R00760, EC 2.7.1.4). Catalysed by fructokinase: cscK (FTS_1459).
  D-Fructose 1-phosphate <=> Glycerone phosphate. D-Fructose 1-phosphate <=> Glycerone phosphate + D-Glyceraldehyde (R02568, EC 4.1.2.13). Catalysed by fructose-bisphosphate aldolase, class II: fbaA.
  beta-D-Glucose <=> beta-D-Glucose 6-phosphate. ATP + beta-D-Glucose <=> ADP + beta-D-Glucose 6-phosphate (R01600, EC 2.7.1.2). Catalysed by glucokinase: glk; glucokinase: FTS_1250.
  Cytidine <=> Uridine. Cytidine + H2O <=> Uridine + Ammonia (R01878, EC 3.5.4.5). Catalysed by cytidine deaminase: cdd (FTS_1454).
  CMP <=> Cytidine. ATP + Cytidine <=> ADP + CMP (R00513, EC 2.7.1.48). Catalysed by uridine kinase: udk (FTS_1498).
  CMP <=> Cytidine. UTP + Cytidine <=> UDP + CMP (R00516). Catalysed by uridine kinase: udk.
  CMP <=> Cytidine. GTP + Cytidine <=> GDP + CMP (R00517, EC 2.7.1.48). Catalysed by uridine kinase: udk.
  CMP <=> Cytidine. dATP + Cytidine <=> dADP + CMP (R01548). Catalysed by uridine kinase: udk.
  CMP <=> Cytidine. dGTP + Cytidine <=> dGDP + CMP (R02091). Catalysed by uridine kinase: udk.
  CMP <=> Cytidine. dCTP + Cytidine <=> dCDP + CMP (R02371). Catalysed by uridine kinase: udk.
  CMP <=> Cytidine. dUTP + Cytidine <=> dUDP + CMP (R02372). Catalysed by uridine kinase: udk.
  CDP <=> CMP. ATP + CMP <=> ADP + CDP (R00512, EC 2.7.4.25). Catalysed by CMP/dCMP kinase: cmk (FTS_0992).
  dCTP <=> dUTP. dCTP + H2O <=> dUTP + Ammonia (R02325, EC 3.5.4.13). Catalysed by dCTP deaminase: dcd (FTS_1183).
  dUDP <=> dUMP. ATP + dUMP <=> ADP + dUDP (R02098, EC 2.7.4.9). Catalysed by dTMP kinase: tmk.
  L-Serine <=> Dehydroalanine. L-Serine <=> Dehydroalanine + H2O (R00590, EC 4.3.1.17). Catalysed by L-serine dehydratase: sdaA.
  L-Serine <=> 5,10-Methylenetetrahydromethanopterin. L-Serine + 5,6,7,8-Tetrahydromethanopterin <=> 5,10-Methylenetetrahydromethanopterin + Glycine + H2O (R09099, EC 2.1.2.1). Catalysed by glycine hydroxymethyltransferase: glyA.
  Chitin <=> N-Acetyl-D-glucosamine. Chitin + H2O <=> N-Acetyl-D-glucosamine + Chitin (R01206, EC 3.2.1.14). Catalysed by chitinase: chiB (FTS_0083), FTS_1485.
  Chitin <=> Chitobiose. Chitin + H2O <=> Chitobiose + Chitin (R02334, EC 3.2.1.14). Catalysed by chitinase: chiB, FTS_1485.
  Chitobiose <=> N-Acetyl-D-glucosamine. Chitobiose + H2O <=> 2 N-Acetyl-D-glucosamine (R00022, EC 3.2.1.52). Catalysed by beta-N-acetylhexosaminidase: FTS_1254.
  Uroporphyrinogen I <=> Coproporphyrinogen I. Uroporphyrinogen I <=> Coproporphyrinogen I + 4 CO2 (R04972, EC 4.1.1.37). Catalysed by uroporphyrinogen decarboxylase: hemE.
  Heme <=> Heme O. Heme + H2O + trans,trans-Farnesyl diphosphate <=> Heme O + Diphosphate (R07411, EC 2.5.1.141). Catalysed by heme o synthase: cyoE (FTS_0191).
  Hydroxyproline <=> L-1-Pyrroline-3-hydroxy-5-carboxylate. Hydroxyproline + NAD+ <=> L-1-Pyrroline-3-hydroxy-5-carboxylate + NADH + H+ (R03291, EC 1.5.1.2). Catalysed by pyrroline-5-carboxylate reductase: proC.
  Hydroxyproline <=> L-1-Pyrroline-3-hydroxy-5-carboxylate. Hydroxyproline + NADP+ <=> L-1-Pyrroline-3-hydroxy-5-carboxylate + NADPH + H+ (R03293, EC 1.5.1.2). Catalysed by pyrroline-5-carboxylate reductase: proC.
  alpha-D-Ribose 1-phosphate <=> D-Ribose 5-phosphate (R01057, EC 5.4.2.2, 5.4.2.7). Catalysed by phosphoglucomutase: pgm; phosphopentomutase: deoB (FTS_1623).
  UMP <=> Uracil. UMP + Diphosphate <=> Uracil + 5-Phospho-alpha-D-ribose 1-diphosphate (R00966, EC 2.4.2.9). Catalysed by uracil phosphoribosyltransferase: upp (FTS_1484).
  UMP <=> Uridine. UTP + Uridine <=> UDP + UMP (R00967). Catalysed by uridine kinase: udk.
  UMP <=> Uridine. GTP + Uridine <=> GDP + UMP (R00968, EC 2.7.1.48). Catalysed by uridine kinase: udk.
  UMP <=> Uridine. ITP + Uridine <=> IDP + UMP (R00970). Catalysed by uridine kinase: udk.
  UMP <=> Uridine. dGTP + Uridine <=> dGDP + UMP (R01880). Catalysed by uridine kinase: udk.
  UMP <=> Uridine. dTTP + Uridine <=> dTDP + UMP (R02097). Catalysed by uridine kinase: udk.
  UMP <=> Uridine. dCTP + Uridine <=> dCDP + UMP (R02327). Catalysed by uridine kinase: udk.
  UMP <=> Uridine. dUTP + Uridine <=> dUDP + UMP (R02332). Catalysed by uridine kinase: udk.
  Riboflavin <=> FMN. FMN + H2O <=> Riboflavin + Orthophosphate (R00548, EC 3.1.3.2). Catalysed by lysosomal acid phosphatase: FTS_0029.
  Thiamin diphosphate <=> Thiamin monophosphate. Thiamin diphosphate + H2O <=> Thiamin monophosphate + Orthophosphate (R00615, EC 3.6.1.-). Catalysed by ribosome biogenesis GTPase / thiamine phosphate phosphatase: rsgA.
  Thiamin diphosphate <=> Thiamin triphosphate. Thiamin diphosphate + ADP <=> Thiamin triphosphate + AMP (R11319, EC 2.7.4.3). Catalysed by adenylate kinase: adk.
  Inositol 1-phosphate <=> myo-Inositol. Inositol 1-phosphate + H2O <=> myo-Inositol + Orthophosphate (R01185, EC 3.1.3.25). Catalysed by myo-inositol-1(or 4)-monophosphatase: suhB.
  Menaquinone <=> Menaquinol. Menaquinone + H+ + NADH <=> Menaquinol + NAD+ (R02964, EC 1.6.5.2). Catalysed by NAD(P)H dehydrogenase (quinone): wrbA (FTS_1886).
  2-Polyprenyl-6-methoxyphenol <=> 2-Polyprenyl-6-methoxy-1,4-benzoquinone. 2-Polyprenyl-6-methoxyphenol + Oxygen <=> 2-Polyprenyl-6-methoxy-1,4-benzoquinone + H2O (R08773, EC 1.14.13.-). Catalysed by 2-octaprenyl-6-methoxyphenol hydroxylase: ubiH.
  2-Polyprenyl-6-methoxy-1,4-benzoquinone <=> 2-Polyprenyl-3-methyl-6-methoxy-1,4-benzoquinone. 2-Polyprenyl-6-methoxy-1,4-benzoquinone + S-Adenosyl-L-methionine <=> 2-Polyprenyl-3-methyl-6-methoxy-1,4-benzoquinone + S-Adenosyl-L-homocysteine (R08774). Catalysed by demethylmenaquinone methyltransferase / 2-methoxy-6-polyprenyl-1,4-benzoquinol methylase: ubiE.
  2-Polyprenyl-3-methyl-6-methoxy-1,4-benzoquinone <=> 2-Polyprenyl-3-methyl-5-hydroxy-6-methoxy-1,4-benzoquinone. 2-Polyprenyl-3-methyl-6-methoxy-1,4-benzoquinone + Reduced acceptor + Oxygen <=> 2-Polyprenyl-3-methyl-5-hydroxy-6-methoxy-1,4-benzoquinone + Acceptor + H2O (R08775, EC 1.14.13.-). Catalysed by 3-demethoxyubiquinol 3-hydroxylase: FTS_0969.
  Links Ubiquinol and Ubiquinone. 2 Ubiquinol + Oxygen + 4 H+ <=> 2 Ubiquinone + 2 H2O + 4 H+ (R11325, EC 7.1.1.7). Catalysed by cytochrome bd ubiquinol oxidase subunit I: cydA (FTS_0185); cytochrome bd ubiquinol oxidase subunit II: cydB (FTS_0184), appB (FTS_1724).
  Links Ubiquinol and Ubiquinone. 2 Ubiquinol + Oxygen + 8 H+ <=> 2 Ubiquinone + 2 H2O + 8 H+ (R11335, EC 7.1.1.3). Catalysed by cytochrome o ubiquinol oxidase subunit II: cyoA (FTS_0187); cytochrome o ubiquinol oxidase subunit I: cyoB (FTS_0188).
  meso-2,6-Diaminoheptanedioate <=> UDP-N-acetylmuramoyl-L-alanyl-gamma-D-glutamyl-meso-2,6-diaminopimelate. ATP + UDP-N-acetylmuramoyl-L-alanyl-D-glutamate + meso-2,6-Diaminoheptanedioate <=> ADP + Orthophosphate + UDP-N-acetylmuramoyl-L-alanyl-gamma-D-glutamyl-meso-2,6-diaminopimelate (R02788, EC 6.3.2.13). Catalysed by UDP-N-acetylmuramoyl-L-alanyl-D-glutamate--2,6-diaminopimelate ligase: murE (FTS_0492).
  UDP-N-acetylmuramoyl-L-alanyl-gamma-D-glutamyl-meso-2,6-diaminopimelate <=> UDP-N-acetylmuramoyl-L-alanyl-D-glutamyl-6-carboxy-L-lysyl-D-alanyl-D-alanine. ATP + UDP-N-acetylmuramoyl-L-alanyl-gamma-D-glutamyl-meso-2,6-diaminopimelate + D-Alanyl-D-alanine <=> ADP + Orthophosphate + UDP-N-acetylmuramoyl-L-alanyl-D-glutamyl-6-carboxy-L-lysyl-D-alanyl-D-alanine (R04617, EC 6.3.2.10). Catalysed by UDP-N-acetylmuramoyl-tripeptide--D-alanyl-D-alanine ligase: murF (FTS_0494).
  UDP-N-acetylmuramoyl-L-alanyl-D-glutamyl-6-carboxy-L-lysyl-D-alanyl-D-alanine <=> Undecaprenyl-diphospho-N-acetylmuramoyl-L-alanyl-D-glutamyl-meso-2,6-diaminopimeloyl-D-alanyl-D-alanine. UDP-N-acetylmuramoyl-L-alanyl-D-glutamyl-6-carboxy-L-lysyl-D-alanyl-D-alanine + di-trans,poly-cis-Undecaprenyl phosphate <=> UMP + Undecaprenyl-diphospho-N-acetylmuramoyl-L-alanyl-D-glutamyl-meso-2,6-diaminopimeloyl-D-alanyl-D-alanine (R05630, EC 2.7.8.13). Catalysed by phospho-N-acetylmuramoyl-pentapeptide-transferase: mraY (FTS_1576).
  Undecaprenyl-diphospho-N-acetylmuramoyl-L-alanyl-D-glutamyl-meso-2,6-diaminopimeloyl-D-alanyl-D-alanine <=> Undecaprenyl-diphospho-N-acetylmuramoyl-(N-acetylglucosamine)-L-alanyl-D-glutamyl-meso-2,6-diaminopimeloyl-D-alanyl-D-alanine. Undecaprenyl-diphospho-N-acetylmuramoyl-L-alanyl-D-glutamyl-meso-2,6-diaminopimeloyl-D-alanyl-D-alanine + UDP-N-acetyl-alpha-D-glucosamine <=> Undecaprenyl-diphospho-N-acetylmuramoyl-(N-acetylglucosamine)-L-alanyl-D-glutamyl-meso-2,6-diaminopimeloyl-D-alanyl-D-alanine + UDP (R05032, EC 2.4.1.227). Catalysed by UDP-N-acetylglucosamine--N-acetylmuramyl-(pentapeptide) pyrophosphoryl-undecaprenol N-acetylglucosamine transferase: murG (FTS_1379).
  3-Hydroxyanthranilate <=> Cinnavalininate. 2 3-Hydroxyanthranilate + 4 Oxygen <=> Cinnavalininate + 2 Superoxide + 2 Hydrogen peroxide + 2 H+ (R02670, EC 1.11.1.21). Catalysed by catalase-peroxidase: katG.
  Nicotinate D-ribonucleoside <=> Nicotinate. Nicotinate D-ribonucleoside + Orthophosphate <=> Nicotinate + alpha-D-Ribose 1-phosphate + H+ (R02295, EC 2.4.2.1). Catalysed by purine-nucleoside phosphorylase: deoD.
  NAD+ <=> NADP+. ATP + NAD+ <=> ADP + NADP+ (R00104, EC 2.7.1.23). Catalysed by NAD+ kinase: ppnK (FTS_0625).
  NAD+ <=> NADP+. NADPH + NAD+ <=> NADP+ + NADH (R00112, EC 1.6.1.1). Catalysed by NAD(P) transhydrogenase: udhA (FTS_0940).
  dGDP <=> dGTP. dGTP + Pyruvate <=> dGDP + Phosphoenolpyruvate (R01858, EC 2.7.1.40). Catalysed by pyruvate kinase: pyk.
  dGDP <=> dGMP. ATP + dGMP <=> ADP + dGDP (R02090, EC 2.7.4.8). Catalysed by guanylate kinase: gmk.
  dCDP <=> dCMP. ATP + dCMP <=> ADP + dCDP (R01665, EC 2.7.4.25). Catalysed by CMP/dCMP kinase: cmk.
  L-Alanine <=> L-Aspartate. L-Aspartate <=> L-Alanine + CO2 (R00397, EC 4.1.1.12). Catalysed by aspartate 4-decarboxylase: aspD.
  L-Alanine <=> D-Alanine (R00401, EC 5.1.1.1). Catalysed by alanine racemase: FTS_1305.
  Indole <=> L-Tryptophan. L-Serine + Indole <=> L-Tryptophan + H2O (R00674, EC 4.2.1.20). Catalysed by tryptophan synthase alpha chain: trpA; tryptophan synthase beta chain: trpB.
  Pyridoxamine phosphate <=> Pyridoxamine. ATP + Pyridoxamine <=> ADP + Pyridoxamine phosphate (R02493, EC 2.7.1.35). Catalysed by pyridoxine kinase: pdxY.
  Thymidine <=> dTMP. ATP + Thymidine <=> ADP + dTMP (R01567, EC 2.7.1.21). Catalysed by thymidine kinase: tdk (FTS_0880).
  7,8-Diaminononanoate <=> 8-Amino-7-(carboxyamino)nonanoate. 7,8-Diaminononanoate + CO2 <=> 8-Amino-7-(carboxyamino)nonanoate (R12933, EC 6.3.3.3). Catalysed by dethiobiotin synthetase: bioD.
  3-Hydroxypimeloyl-CoA <=> 3-Oxopimeloyl-CoA. 3-Hydroxypimeloyl-CoA + NAD+ <=> 3-Oxopimeloyl-CoA + NADH + H+ (R05305, EC 1.1.1.35). Catalysed by 3-hydroxyacyl-CoA dehydrogenase: fadB.
  3-Oxopimeloyl-CoA <=> Glutaryl-CoA. 3-Oxopimeloyl-CoA + CoA <=> Glutaryl-CoA + Acetyl-CoA (R05586, EC 2.3.1.16). Catalysed by acetyl-CoA acyltransferase: fadA.
  Biotin <=> Biotinyl-5'-AMP. ATP + Biotin <=> Diphosphate + Biotinyl-5'-AMP (R01074, EC 6.3.4.15). Catalysed by BirA family transcriptional regulator, biotin operon repressor / biotin---[acetyl-CoA-carboxylase] ligase: birA (FTS_1249), birA2 (FTS_1545).
  Biotinyl-5'-AMP <=> Holo-[carboxylase]. Biotinyl-5'-AMP + Apo-[carboxylase] <=> AMP + Holo-[carboxylase] (R05145, EC 6.3.4.15). Catalysed by BirA family transcriptional regulator, biotin operon repressor / biotin---[acetyl-CoA-carboxylase] ligase: birA, birA2.
  HCO3- <=> CO2. HCO3- + H+ <=> CO2 + H2O (R10092, EC 4.2.1.1). Catalysed by carbonic anhydrase: cynT (FTS_0846).
  Maltose <=> D-Glucose. Amylose + n D-Glucose <=> n Maltose (R05196, EC 2.4.1.25). Catalysed by 4-alpha-glucanotransferase: malQ.
  Tetrahydrobiopterin <=> 7,8-Dihydrobiopterin. Tetrahydrobiopterin + NADP+ <=> 7,8-Dihydrobiopterin + NADPH + H+ (R11765, EC 1.5.1.3). Catalysed by dihydrofolate reductase: folA.
  5-Oxoproline <=> L-Glutamate. ATP + 5-Oxoproline + 2 H2O <=> ADP + Orthophosphate + L-Glutamate (R00251, EC 3.5.2.9). Catalysed by 5-oxoprolinase (ATP-hydrolysing) subunit B: FTS_0157.
  Propanoate <=> Propanoyl phosphate. ATP + Propanoate <=> ADP + Propanoyl phosphate (R01353, EC 2.7.2.1). Catalysed by acetate kinase: ackA.
  myo-Inositol 4-phosphate <=> myo-Inositol. myo-Inositol 4-phosphate + H2O <=> myo-Inositol + Orthophosphate (R01186, EC 3.1.3.25). Catalysed by myo-inositol-1(or 4)-monophosphatase: suhB.
  Agmatine <=> N-Carbamoylputrescine. Agmatine + H2O <=> N-Carbamoylputrescine + Ammonia (R01416, EC 3.5.3.12). Catalysed by agmatine deiminase: FTS_0503.
  L-Glutamate 5-semialdehyde <=> L-Glutamate. L-Glutamate 5-semialdehyde + NAD+ + H2O <=> L-Glutamate + NADH + H+ (R00245, EC 1.2.1.88). Catalysed by RHH-type transcriptional regulator, proline utilization regulon repressor / proline dehydrogenase / delta 1-pyrroline-5-carboxylate dehydrogenase: putA.
  sn-Glycerol 3-phosphate <=> Glycerone phosphate. sn-Glycerol 3-phosphate + NAD+ <=> Glycerone phosphate + NADH + H+ (R00842, EC 1.1.1.94). Catalysed by glycerol-3-phosphate dehydrogenase (NAD(P)+): gpsA (FTS_0363).
  sn-Glycerol 3-phosphate <=> Glycerone phosphate. sn-Glycerol 3-phosphate + NADP+ <=> Glycerone phosphate + NADPH + H+ (R00844, EC 1.1.1.94). Catalysed by glycerol-3-phosphate dehydrogenase (NAD(P)+): gpsA.
  sn-Glycerol 3-phosphate <=> Glycerol. ATP + Glycerol <=> ADP + sn-Glycerol 3-phosphate (R00847, EC 2.7.1.30). Catalysed by glycerol kinase: glpK (FTS_1605).
  sn-Glycerol 3-phosphate <=> Glycerone phosphate. sn-Glycerol 3-phosphate + FAD <=> Glycerone phosphate + FADH2 (R00848, EC 1.1.5.3). Catalysed by glycerol-3-phosphate dehydrogenase: glpD (FTS_1717).
  sn-Glycerol 3-phosphate <=> 1-Acyl-sn-glycerol 3-phosphate. Acyl phosphate + sn-Glycerol 3-phosphate <=> 1-Acyl-sn-glycerol 3-phosphate + Orthophosphate (R12241, EC 2.3.1.275). Catalysed by acyl phosphate:glycerol-3-phosphate acyltransferase: FTS_0829.
  N-Acetyl-D-glucosamine 6-phosphate <=> D-Glucosamine 6-phosphate. N-Acetyl-D-glucosamine 6-phosphate + H2O <=> D-Glucosamine 6-phosphate + Acetate (R02059, EC 3.5.1.25). Catalysed by N-acetylglucosamine-6-phosphate deacetylase: nagA (FTS_0780).
  N-Acetyl-D-glucosamine 6-phosphate <=> N-Acetylmuramic acid 6-phosphate. (R)-Lactate + N-Acetyl-D-glucosamine 6-phosphate <=> N-Acetylmuramic acid 6-phosphate + H2O (R08555, EC 4.2.1.126). Catalysed by N-acetylmuramic acid 6-phosphate etherase: murQ (FTS_0296).
  CDP-diacylglycerol <=> Phosphatidylglycerophosphate. CDP-diacylglycerol + sn-Glycerol 3-phosphate <=> CMP + Phosphatidylglycerophosphate (R01801, EC 2.7.8.5). Catalysed by CDP-diacylglycerol---glycerol-3-phosphate 3-phosphatidyltransferase: pgsA (FTS_0228).
  Cardiolipin <=> Phosphatidylglycerol. 2 Phosphatidylglycerol <=> Cardiolipin + Glycerol (R07390, EC 2.7.8.-). Catalysed by cardiolipin synthase A/B: cls (FTS_1179), FTS_1180.
  D-Glucose 6-phosphate <=> D-Glucose. ATP + D-Glucose <=> ADP + D-Glucose 6-phosphate (R00299, EC 2.7.1.2). Catalysed by glucokinase: glk; glucokinase: FTS_1250.
  D-Glucose 6-phosphate <=> D-Fructose 6-phosphate (R00771, EC 5.3.1.9). Catalysed by glucose-6-phosphate isomerase: pgi.
  Glutathione <=> Cys-Gly. Glutathione + H2O <=> Cys-Gly + L-Glutamate (R00494, EC 3.4.19.13). Catalysed by gamma-glutamyltranspeptidase / glutathione hydrolase: ggt (FTS_0764).
  Cys-Gly <=> Glycine + L-Cysteine. Cys-Gly + H2O <=> L-Cysteine + Glycine (R00899, EC 3.4.11.1, 3.4.11.2). Catalysed by leucyl aminopeptidase: pepB (FTS_1077), pepA (FTS_1445); aminopeptidase N: pepN (FTS_1902).
  Glutathione <=> (5-L-Glutamyl)-L-amino acid. Glutathione + L-Amino acid <=> Cys-Gly + (5-L-Glutamyl)-L-amino acid (R01262, EC 2.3.2.2). Catalysed by gamma-glutamyltranspeptidase / glutathione hydrolase: ggt.
  R-S-Glutathione <=> R-S-Cysteinylglycine. R-S-Glutathione + H2O <=> R-S-Cysteinylglycine + L-Glutamate (R03916, EC 2.3.2.2). Catalysed by gamma-glutamyltranspeptidase / glutathione hydrolase: ggt.
  R-S-Cysteinylglycine <=> S-Substituted L-cysteine. R-S-Cysteinylglycine + H2O <=> S-Substituted L-cysteine + Glycine (R04951, EC 3.4.11.1, 3.4.11.2). Catalysed by leucyl aminopeptidase: pepB, pepA; aminopeptidase N: pepN.
  Glutathione disulfide <=> Glutathione. 2 Glutathione + NADP+ <=> Glutathione disulfide + NADPH + H+ (R00115, EC 1.8.1.7). Catalysed by glutathione reductase (NADPH): gor (FTS_1222).
  Glutathione disulfide <=> Glutathione. Hydrogen peroxide + 2 Glutathione <=> Glutathione disulfide + 2 H2O (R00274, EC 1.11.1.9). Catalysed by glutathione peroxidase: FTS_1351.
  L-Asparagine <=> L-Aspartate. L-Asparagine + H2O <=> L-Aspartate + Ammonia (R00485, EC 3.5.1.1). Catalysed by L-asparaginase: ansA (FTS_0845); L-asparaginase / beta-aspartyl-peptidase: ans (FTS_1392).
  L-Asparagine <=> L-Aspartate. ATP + L-Aspartate + L-Glutamine + H2O <=> AMP + Diphosphate + L-Asparagine + L-Glutamate (R00578, EC 6.3.5.4). Catalysed by asparagine synthase (glutamine-hydrolysing): wbtH (FTS_0599).
  ITP <=> IMP. ITP + H2O <=> IMP + Diphosphate (R00720, EC 3.6.1.66). Catalysed by XTP/dITP diphosphohydrolase: rdgB.
  ITP <=> IDP. ATP + IDP <=> ADP + ITP (R00722, EC 2.7.4.6). Catalysed by nucleoside-diphosphate kinase: ndk.
  Histamine <=> L-Histidine. L-Histidine <=> Histamine + CO2 (R01167, EC 4.1.1.22). Catalysed by histidine decarboxylase: hdc (FTS_0921).
  2-Oxosuccinamate <=> Oxaloacetate. 2-Oxosuccinamate + H2O <=> Oxaloacetate + Ammonia (R00348, EC 3.5.1.3). Catalysed by omega-amidase: FTS_0641.
  Acyl-[acyl-carrier protein] <=> trans-2,3-Dehydroacyl-[acyl-carrier protein]. Acyl-[acyl-carrier protein] + NADP+ <=> trans-2,3-Dehydroacyl-[acyl-carrier protein] + NADPH + H+ (R01404, EC 1.3.1.10). Catalysed by enoyl-[acyl-carrier protein] reductase I: fabl.
  (R)-S-Lactoylglutathione <=> (R)-Lactate. (R)-S-Lactoylglutathione + H2O <=> Glutathione + (R)-Lactate (R01736, EC 3.1.2.6). Catalysed by hydroxyacylglutathione hydrolase: gloB (FTS_0656).
  Nicotinamide-beta-riboside <=> Nicotinamide. Nicotinamide-beta-riboside + Orthophosphate <=> Nicotinamide + alpha-D-Ribose 1-phosphate (R02294, EC 2.4.2.1). Catalysed by purine-nucleoside phosphorylase: deoD.
  Nicotinamide D-ribonucleotide <=> NAD+. ATP + Nicotinamide D-ribonucleotide <=> Diphosphate + NAD+ (R00137, EC 2.7.7.1). Catalysed by bifunctional NMN adenylyltransferase/nudix hydrolase: nadM.
  Nicotinamide D-ribonucleotide <=> Nicotinamide. Nicotinamide D-ribonucleotide + Diphosphate <=> Nicotinamide + 5-Phospho-alpha-D-ribose 1-diphosphate (R01271, EC 2.4.2.12). Catalysed by nicotinamide phosphoribosyltransferase: pncB (FTS_0578).
  Deoxycytidine <=> Deoxyuridine. Deoxycytidine + H2O <=> Deoxyuridine + Ammonia (R02485, EC 3.5.4.5). Catalysed by cytidine deaminase: cdd.
  Deoxyuridine <=> dUMP. ATP + Deoxyuridine <=> ADP + dUMP (R02099, EC 2.7.1.21). Catalysed by thymidine kinase: tdk.
  Deoxyuridine <=> Uracil. Deoxyuridine + Orthophosphate <=> Uracil + 2-Deoxy-D-ribose 1-phosphate (R02484, EC 2.4.2.3, 2.4.2.1). Catalysed by uridine phosphorylase: udp; purine-nucleoside phosphorylase: deoD.
  (R)-S-Lactoylglutathione <=> Methylglyoxal. (R)-S-Lactoylglutathione <=> Glutathione + Methylglyoxal (R02530, EC 4.4.1.5). Catalysed by lactoylglutathione lyase: gloA (FTS_0732).
  beta-D-Fructose 6-phosphate <=> alpha-D-Glucose 6-phosphate. alpha-D-Glucose 6-phosphate <=> beta-D-Fructose 6-phosphate (R02740, EC 5.3.1.9). Catalysed by glucose-6-phosphate isomerase: pgi.
  2-Deoxy-D-ribose 1-phosphate <=> 2-Deoxy-D-ribose 5-phosphate (R02749, EC 5.4.2.7). Catalysed by phosphopentomutase: deoB.
  2-Deoxy-D-ribose 5-phosphate <=> D-Glyceraldehyde 3-phosphate. 2-Deoxy-D-ribose 5-phosphate <=> D-Glyceraldehyde 3-phosphate + Acetaldehyde (R01066, EC 4.1.2.4). Catalysed by deoxyribose-phosphate aldolase: deoC (FTS_1622).
  3-Oxoacyl-[acyl-carrier protein] <=> (3R)-3-Hydroxyacyl-[acyl-carrier protein]. (3R)-3-Hydroxyacyl-[acyl-carrier protein] + NADP+ <=> 3-Oxoacyl-[acyl-carrier protein] + NADPH + H+ (R02767, EC 1.1.1.100). Catalysed by 3-oxoacyl-[acyl-carrier protein] reductase: fabG, FTS_1219.
  (3R)-3-Hydroxyacyl-[acyl-carrier protein] <=> trans-2,3-Dehydroacyl-[acyl-carrier protein]. (3R)-3-Hydroxyacyl-[acyl-carrier protein] <=> trans-2,3-Dehydroacyl-[acyl-carrier protein] + H2O (R10208, EC 4.2.1.59). Catalysed by 3-hydroxyacyl-[acyl-carrier-protein] dehydratase: fabZ.
  UDP-N-acetylmuramoyl-L-alanine <=> UDP-N-acetylmuramoyl-L-alanyl-D-glutamate. ATP + UDP-N-acetylmuramoyl-L-alanine + D-Glutamate <=> ADP + Orthophosphate + UDP-N-acetylmuramoyl-L-alanyl-D-glutamate (R02783, EC 6.3.2.9). Catalysed by UDP-N-acetylmuramoylalanine--D-glutamate ligase: murD (FTS_1575).
  UDP-N-acetylmuramoyl-L-alanyl-gamma-D-glutamyl-L-lysine <=> UDPMurNAc(oyl-L-Ala-D-gamma-Glu-L-Lys-D-Ala-D-Ala). ATP + UDP-N-acetylmuramoyl-L-alanyl-gamma-D-glutamyl-L-lysine + D-Alanyl-D-alanine <=> ADP + Orthophosphate + UDPMurNAc(oyl-L-Ala-D-gamma-Glu-L-Lys-D-Ala-D-Ala) (R04573, EC 6.3.2.10). Catalysed by UDP-N-acetylmuramoyl-tripeptide--D-alanyl-D-alanine ligase: murF.
  UDPMurNAc(oyl-L-Ala-D-gamma-Glu-L-Lys-D-Ala-D-Ala) <=> MurAc(oyl-L-Ala-D-gamma-Glu-L-Lys-D-Ala-D-Ala)-diphospho-undecaprenol. UDPMurNAc(oyl-L-Ala-D-gamma-Glu-L-Lys-D-Ala-D-Ala) + di-trans,poly-cis-Undecaprenyl phosphate <=> UMP + MurAc(oyl-L-Ala-D-gamma-Glu-L-Lys-D-Ala-D-Ala)-diphospho-undecaprenol (R05629, EC 2.7.8.13). Catalysed by phospho-N-acetylmuramoyl-pentapeptide-transferase: mraY.
  MurAc(oyl-L-Ala-D-gamma-Glu-L-Lys-D-Ala-D-Ala)-diphospho-undecaprenol <=> Undecaprenyl-diphospho-N-acetylmuramoyl-(N-acetylglucosamine)-L-alanyl-gamma-D-glutamyl-L-lysyl-D-alanyl-D-alanine. MurAc(oyl-L-Ala-D-gamma-Glu-L-Lys-D-Ala-D-Ala)-diphospho-undecaprenol + UDP-N-acetyl-alpha-D-glucosamine <=> Undecaprenyl-diphospho-N-acetylmuramoyl-(N-acetylglucosamine)-L-alanyl-gamma-D-glutamyl-L-lysyl-D-alanyl-D-alanine + UDP (R05662, EC 2.4.1.227). Catalysed by UDP-N-acetylglucosamine--N-acetylmuramyl-(pentapeptide) pyrophosphoryl-undecaprenol N-acetylglucosamine transferase: murG.
  XTP <=> Xanthosine 5'-phosphate. XTP + H2O <=> Xanthosine 5'-phosphate + Diphosphate (R02720, EC 3.6.1.66). Catalysed by XTP/dITP diphosphohydrolase: rdgB.
  Pantetheine <=> Pantetheine 4'-phosphate. ATP + Pantetheine <=> ADP + Pantetheine 4'-phosphate (R02971, EC 2.7.1.33). Catalysed by type III pantothenate kinase: FTS_0672, FTS_1624.
  UDP-N-acetylmuramoyl-L-alanine <=> UDP-N-acetylmuramate. ATP + UDP-N-acetylmuramate + L-Alanine <=> ADP + Orthophosphate + UDP-N-acetylmuramoyl-L-alanine (R03193, EC 6.3.2.8). Catalysed by UDP-N-acetylmuramate--alanine ligase: murC (FTS_0168).
  Carbamate <=> Carbamoyl phosphate. ATP + Carbamate <=> ADP + Carbamoyl phosphate (R01395, EC 6.3.5.5). Catalysed by carbamoyl-phosphate synthase large subunit: carB; carbamoyl-phosphate synthase small subunit: carA.
  L-Selenocysteine <=> L-Alanine + Hydrogen selenide. L-Selenocysteine + Reduced acceptor <=> Hydrogen selenide + L-Alanine + Acceptor (R03599, EC 4.4.1.16). Catalysed by cysteine desulfurase / selenocysteine lyase: sufS (FTS_1300).
  Glutaminyl-tRNA <=> L-Glutamine. ATP + L-Glutamine + tRNA(Gln) <=> AMP + Diphosphate + Glutaminyl-tRNA (R03652, EC 6.1.1.18). Catalysed by glutaminyl-tRNA synthetase: glnS (FTS_1578).
  Phylloquinone <=> Phylloquinol. Phylloquinone + NADH + H+ <=> Phylloquinol + NAD+ (R03816, EC 1.6.5.2). Catalysed by NAD(P)H dehydrogenase (quinone): wrbA.
  Glutaminyl-tRNA <=> L-Glutamyl-tRNA(Gln). Glutaminyl-tRNA + L-Glutamate + Orthophosphate + ADP <=> L-Glutamyl-tRNA(Gln) + L-Glutamine + ATP + H2O (R03905, EC 6.3.5.7). Catalysed by aspartyl-tRNA(Asn)/glutamyl-tRNA(Gln) amidotransferase subunit A: gatA (FTS_1797); aspartyl-tRNA(Asn)/glutamyl-tRNA(Gln) amidotransferase subunit B: gatB (FTS_1796); aspartyl-tRNA(Asn)/glutamyl-tRNA(Gln) amidotransferase subunit C: gatC (FTS_1798).
  (R)-Lipoate <=> Lipoyl-AMP. ATP + (R)-Lipoate <=> Diphosphate + Lipoyl-AMP (R07770, EC 6.3.1.20). Catalysed by lipoate---protein ligase: lplA.
  (S)-2-Aminobutanoate <=> 2-Oxobutanoate. (S)-2-Aminobutanoate + 2-Oxoglutarate <=> 2-Oxobutanoate + L-Glutamate (R10991, EC 2.6.1.42). Catalysed by branched-chain amino acid aminotransferase: ilvE.
  (S)-2-Aminobutanoate <=> gamma-L-Glutamyl-L-2-aminobutyrate. ATP + L-Glutamate + (S)-2-Aminobutanoate <=> ADP + Orthophosphate + gamma-L-Glutamyl-L-2-aminobutyrate (R10993, EC 6.3.2.2). Catalysed by glutamate---cysteine ligase: gshA.
  gamma-L-Glutamyl-L-2-aminobutyrate <=> Ophthalmate. ATP + gamma-L-Glutamyl-L-2-aminobutyrate + Glycine <=> ADP + Orthophosphate + Ophthalmate (R10994, EC 6.3.2.3). Catalysed by glutathione synthase: gshB.
  (R)-Lipoate <=> Enzyme N6-(lipoyl)lysine. ATP + (R)-Lipoate + [Lipoyl-carrier protein]-L-lysine <=> Protein N6-(lipoyl)lysine + AMP + Diphosphate (R11143, EC 6.3.1.20). Catalysed by lipoate---protein ligase: lplA.
  H. pylori KDO2-lipid IVA <=> Stearoyl-KDO2-lipid IVA. Octadecanoyl-[acyl-carrier protein] + H. pylori KDO2-lipid IVA <=> Stearoyl-KDO2-lipid IVA + Acyl-carrier protein (R12193, EC 2.3.1.-). Catalysed by Kdo2-lipid IVA lauroyltransferase/acyltransferase: ddg, htrB.
  Acyl-[acyl-carrier protein] <=> Acyl phosphate. Acyl-[acyl-carrier protein] + Orthophosphate <=> Acyl phosphate + Acyl-carrier protein (R12240, EC 2.3.1.274). Catalysed by phosphate acyltransferase: plsX (FTS_1113).
  (R)-Lipoate <=> Lipoylprotein. ATP + (R)-Lipoate + Glycine cleavage system H <=> Lipoylprotein + AMP + Diphosphate (R12433, EC 6.3.1.20). Catalysed by lipoate---protein ligase: lplA.
  Dihydrolipoate <=> Dihydrolipoyl-AMP. ATP + Dihydrolipoate <=> Dihydrolipoyl-AMP + Diphosphate (R12434). Catalysed by lipoate---protein ligase: lplA.
  Acyl-[acyl-carrier protein] + Malonyl-[acyl-carrier protein] <=> 3-Oxoacyl-[acyl-carrier protein] + CO2 + Acyl-carrier protein (R02768, EC 2.3.1.179). Catalysed by 3-oxoacyl-[acyl-carrier-protein] synthase II: fabF.

Other genes on the map
  FTS_1697: fatty acid desaturase [K00507; EC 1.14.19.1]
  atpB (FTS_1757): F0F1 ATP synthase subunit A [K02108]
  atpF (FTS_1755): F0F1 ATP synthase subunit B [K02109]
  atpE (FTS_1756): F0F1 ATP synthase subunit C [K02110]
  atpA (FTS_1753): F0F1 ATP synthase subunit alpha [K02111; EC 7.1.2.2, 7.2.2.1]
  atpD (FTS_1751): F0F1 ATP synthase subunit beta [K02112; EC 7.1.2.2, 7.2.2.1]
  atpH (FTS_1754): F0F1 ATP synthase subunit delta [K02113]
  atpC (FTS_1750): F0F1 ATP synthase subunit epsilon [K02114]
  atpG (FTS_1752): F0F1 ATP synthase subunit gamma [K02115]
  cyoC (FTS_0189): cytochrome bo terminal oxidase subunit III [K02299]
  cyoD (FTS_0190): cytochrome bo terminal oxidase subunit IV [K02300]
  ftsI (FTS_1503): cell division protein, peptidoglycan synthetase (PBP) [K03587; EC 3.4.16.4]
  ndh (FTS_1029): NADH dehydrogenase [K03885; EC 1.6.5.9]
  dacD (FTS_1034): D-alanyl-D-alanine carboxypeptidase [K07258; EC 3.4.16.4]
  dacB (FTS_1024): serine-type D-Ala-D-Ala carboxypeptidase [K07259; EC 3.4.16.4, 3.4.21.-]
  vanY (FTS_0982): D-alanyl-D-alanine carboxypeptidase [K07260; EC 3.4.17.14]
  frgA (FTS_1789): siderophore biosynthesis protein [K28702; EC 6.3.2.-]

Modules complete in this genome
  Shikimate pathway, phosphoenolpyruvate + erythrose-4P => chorismate (M00022)
  Tryptophan biosynthesis, chorismate => tryptophan (M00023)
  De novo purine biosynthesis, PRPP + glutamine => IMP (M00048)
  Adenine ribonucleotide biosynthesis, IMP => ADP,ATP (M00049)
  Guanine ribonucleotide biosynthesis, IMP => GDP,GTP (M00050)
  Pyrimidine ribonucleotide biosynthesis, UMP => UDP/UTP,CDP/CTP (M00052)
  Deoxyribonucleotide biosynthesis, ADP/GDP/CDP/UDP => dATP/dGTP/dCTP/dUTP (M00053)
  beta-Oxidation, acyl-CoA synthesis (M00086)
  CMP-KDO biosynthesis, ribulose-5P => CMP-KDO (M00063)
  NADH:quinone oxidoreductase, prokaryotes (M00144)
  Succinate dehydrogenase, prokaryotes (M00149)
  Citrate cycle, first carbon oxidation, oxaloacetate => 2-oxoglutarate (M00010)
  Citrate cycle, second carbon oxidation, 2-oxoglutarate => oxaloacetate (M00011)
  Glycolysis, core module involving three-carbon compounds (M00002)
  Gluconeogenesis, oxaloacetate => fructose-6P (M00003)
  PRPP biosynthesis, ribose-5P => PRPP (M00005)
  Glutathione biosynthesis, glutamate => glutathione (M00118)
  Pentose phosphate pathway, non-oxidative phase, fructose-6P => ribose-5P (M00007)
  Citrate cycle (TCA cycle, Krebs cycle) (M00009)
  Coenzyme A biosynthesis, pantothenate => CoA (M00120)
  Biotin biosynthesis, pimeloyl-ACP/CoA => biotin (M00123)
  UDP-Glc biosynthesis, Glc => UDP-Glc (M00549)
  Glycine cleavage system (M00621)
  Cytochrome o ubiquinol oxidase (M00417)
  UDP-Gal biosynthesis, Gal => UDP-Gal (M00554)
  Pimeloyl-ACP biosynthesis, BioC-BioH pathway, malonyl-ACP => pimeloyl-ACP (M00572)
  F-type ATPase, prokaryotes and chloroplasts (M00157)
  Phosphate acetyltransferase-acetate kinase pathway, acetyl-CoA => acetate (M00579)
  Fatty acid biosynthesis, initiation (M00082)
  Fatty acid biosynthesis, elongation (M00083)
  Pyruvate oxidation, pyruvate => acetyl-CoA (M00307)
  Phosphatidylethanolamine (PE) biosynthesis, PA => PS => PE (M00093)
  Glycogen degradation, glycogen => glucose-6P (M00855)
  Glycogen biosynthesis, glucose-1P => glycogen/starch (M00854)
  Lipoic acid biosynthesis, plants and bacteria, octanoyl-ACP => dihydrolipoyl-E2/H (M00881)
  Pyrimidine deoxyribonucleotide biosynthesis, UDP => dTTP (M00938)
  Proline degradation, proline => glutamate (M00970)
  UDP-GlcNAc biosynthesis, prokaryotes, Fru-6P => UDP-GlcNAc (M00909)
  Pyridoxal phosphate biosynthesis, R5P + glyceraldehyde-3P + glutamine => pyridoxal-P (M00916)
  UDP-MurNAc biosynthesis, Fru-6P => UDP-MurNAc (M00995)
  UDP-GalNAcA biosynthesis, UDP-GlcNAc => UDP-GalNAcA (M01036)
  Rhizoferrin biosynthesis, ornithine + citrate => rhizoferrin (M01057)
  GDP-Man biosynthesis, Fru-6P => GDP-Man (M01000)

Related pathways
  Glycolysis / Gluconeogenesis; Citrate cycle (TCA cycle); Pentose phosphate pathway; Pentose and glucuronate interconversions; Fructose and mannose metabolism; Galactose metabolism; Fatty acid biosynthesis; Fatty acid degradation; Ubiquinone and other terpenoid-quinone biosynthesis; Oxidative phosphorylation; Arginine biosynthesis; Purine metabolism; Pyrimidine metabolism; Alanine, aspartate and glutamate metabolism; Glycine, serine and threonine metabolism; Cysteine and methionine metabolism; Valine, leucine and isoleucine degradation; Valine, leucine and isoleucine biosynthesis; Lysine biosynthesis; Lysine degradation; Arginine and proline metabolism; Phenylalanine metabolism; Benzoate degradation; Tryptophan metabolism; Phenylalanine, tyrosine and tryptophan biosynthesis; beta-Alanine metabolism; Taurine and hypotaurine metabolism; Selenocompound metabolism; Cyanoamino acid metabolism; D-Amino acid metabolism; Glutathione metabolism; Starch and sucrose metabolism; Amino sugar and nucleotide sugar metabolism; Streptomycin biosynthesis; Polyketide sugar unit biosynthesis; Acarbose and validamycin biosynthesis; Lipopolysaccharide biosynthesis; O-Antigen nucleotide sugar biosynthesis; Peptidoglycan biosynthesis; Glycerolipid metabolism; Inositol phosphate metabolism; Glycerophospholipid metabolism; alpha-Linolenic acid metabolism; Pyruvate metabolism; Glyoxylate and dicarboxylate metabolism; Nitrotoluene degradation; Propanoate metabolism; Butanoate metabolism; C5-Branched dibasic acid metabolism; One carbon pool by folate; Methane metabolism; Carbon fixation by Calvin cycle; Other carbon fixation pathways; Thiamine metabolism; Riboflavin metabolism; Vitamin B6 metabolism; Nicotinate and nicotinamide metabolism; Pantothenate and CoA biosynthesis; Biotin metabolism; Lipoic acid metabolism; Folate biosynthesis; Porphyrin metabolism; Terpenoid backbone biosynthesis; Pinene, camphor and geraniol degradation; Nitrogen metabolism; Biosynthesis of various plant secondary metabolites; Biosynthesis of unsaturated fatty acids
